One subsystem of iAH991_rebuilt (Unsaif/metabolic_modelling_advancements), a genome-scale metabolic model of Bacteroides thetaiotaomicron VPI-5482: 8 reactions and 15 genes.

1. 2-dehydro-3-deoxygluconate kinase, EC 2.7.1.45
   ATP(4-) + 2-Dehydro-3-deoxy-D-gluconate <-> H+ + ADP + 2-Dehydro-3-deoxy-D-gluconate 6-phosphate  (cytosol)
   Genes: BT_0488

2. 2-deoxy-D-gluconate 3-dehydrogenase, EC 1.1.1.125
   NAD+ + 2-Deoxy-D-gluconate -> H+ + NADH + 3-Dehydro-2-deoxy-D-gluconate  (cytosol)
   Genes: BT_3232 or BT_1015

3. 2-deoxy-D-gluconate 3-dehydrogenase, EC 1.1.1.125
   NAD+ + 2-Dehydro-3-deoxy-D-gluconate <-> H+ + NADH + 2,5-Diketo-3-deoxy-D-gluconate  (cytosol)
   Genes: BT_3232 or BT_1015

4. 5-keto-4-deoxyuronate isomerase, EC 5.3.1.17
   4-Deoxy-L-threo-5-hexosulose uronate -> 2,5-Diketo-3-deoxy-D-gluconate  (cytosol)
   Genes: BT_3231 or BT_4106

5. D-ribulokinase, EC 2.7.1.47
   ATP(4-) + D-Ribulose -> H+ + D-Ribulose 5-phosphate + ADP  (cytosol)
   Genes: BT_0350

6. UDPglucoseNAD+ oxidoreductase, EC 1.1.1.22
   H2O + 2 NAD+ + UDPglucose <-> 3 H+ + 2 NADH + UDP-D-glucuronate  (cytosol)
   Genes: BT_0379 or BT_0599 or BT_0829 or BT_1341

7. UDP-glucuronate 5'-epimerase, EC 5.1.3.12
   UDP-D-glucuronate <-> UDP-L-iduronate  (cytosol)
   Genes: BT_0600 or BT_1342 or BT_0380

8. ATPD-xylulose 5-phosphotransferase, EC 2.7.1.17
   ATP(4-) + D-Xylulose <-> H+ + ADP + D-Xylulose 5-phosphate  (cytosol)
   Genes: BT_0792 or BT_4423

Subsystem: Pentose and Glucuronate Interconversions